A KEGG organism pathway
Organism: Rhodococcus sp. 11-3 (Prokaryotes > Bacteria > Actinomycetota > Rhodococcus)
The steps and any description are KEGG's general ones. This genome's genes are matched to them by orthology.
Only part of this genome's gene assignments is listed here.

Reaction sequence 1 (genes listed for only part of it):
(1) Palmitoyl-CoA => trans-Hexadec-2-enoyl-CoA. Palmitoyl-CoA + FAD <=> trans-Hexadec-2-enoyl-CoA + FADH2 (R01279, EC 1.3.8.7). Catalysed by acyl-CoA dehydrogenase: KZJ41_19905.
(2) trans-Hexadec-2-enoyl-CoA <=> (S)-3-Hydroxyhexadecanoyl-CoA. (S)-3-Hydroxyhexadecanoyl-CoA <=> trans-Hexadec-2-enoyl-CoA + H2O (R04738, EC 4.2.1.17). Catalysed by 3-hydroxyacyl-CoA dehydrogenase / enoyl-CoA hydratase / 3-hydroxybutyryl-CoA epimerase: KZJ41_02460.
(3) (S)-3-Hydroxyhexadecanoyl-CoA <=> 3-Oxopalmitoyl-CoA. (S)-3-Hydroxyhexadecanoyl-CoA + NAD+ <=> 3-Oxopalmitoyl-CoA + NADH + H+ (R04737, EC 1.1.1.35). Catalysed by 3-hydroxyacyl-CoA dehydrogenase / enoyl-CoA hydratase / 3-hydroxybutyryl-CoA epimerase: KZJ41_02460.
(4) 3-Oxopalmitoyl-CoA <=> Tetradecanoyl-CoA + Acetyl-CoA. Reaction R03991.
(5) Tetradecanoyl-CoA => trans-Tetradec-2-enoyl-CoA. Tetradecanoyl-CoA + FAD <=> trans-Tetradec-2-enoyl-CoA + FADH2 (R03990, EC 1.3.8.7). Catalysed by acyl-CoA dehydrogenase: KZJ41_19905.
(6) trans-Tetradec-2-enoyl-CoA <=> (S)-3-Hydroxytetradecanoyl-CoA. (S)-3-Hydroxytetradecanoyl-CoA <=> trans-Tetradec-2-enoyl-CoA + H2O (R04740, EC 4.2.1.17). Catalysed by 3-hydroxyacyl-CoA dehydrogenase / enoyl-CoA hydratase / 3-hydroxybutyryl-CoA epimerase: KZJ41_02460.
(7) (S)-3-Hydroxytetradecanoyl-CoA <=> 3-Oxotetradecanoyl-CoA. (S)-3-Hydroxytetradecanoyl-CoA + NAD+ <=> 3-Oxotetradecanoyl-CoA + NADH (R04739, EC 1.1.1.35). Catalysed by 3-hydroxyacyl-CoA dehydrogenase / enoyl-CoA hydratase / 3-hydroxybutyryl-CoA epimerase: KZJ41_02460.
(8) 3-Oxotetradecanoyl-CoA <=> Lauroyl-CoA + Acetyl-CoA. Reaction R03858.
(9) Lauroyl-CoA => 2-trans-Dodecenoyl-CoA. Lauroyl-CoA + FAD <=> 2-trans-Dodecenoyl-CoA + FADH2 (R03857, EC 1.3.8.7). Catalysed by acyl-CoA dehydrogenase: KZJ41_19905.
(10) 2-trans-Dodecenoyl-CoA <=> (S)-3-Hydroxydodecanoyl-CoA. (S)-3-Hydroxydodecanoyl-CoA <=> 2-trans-Dodecenoyl-CoA + H2O (R04170, EC 4.2.1.17). Catalysed by 3-hydroxyacyl-CoA dehydrogenase / enoyl-CoA hydratase / 3-hydroxybutyryl-CoA epimerase: KZJ41_02460.
(11) (S)-3-Hydroxydodecanoyl-CoA <=> 3-Oxododecanoyl-CoA. (S)-3-Hydroxydodecanoyl-CoA + NAD+ <=> 3-Oxododecanoyl-CoA + NADH + H+ (R04741, EC 1.1.1.35). Catalysed by 3-hydroxyacyl-CoA dehydrogenase / enoyl-CoA hydratase / 3-hydroxybutyryl-CoA epimerase: KZJ41_02460.
(12) 3-Oxododecanoyl-CoA <=> Decanoyl-CoA + Acetyl-CoA. Reaction R04742.
(13) Decanoyl-CoA => trans-Dec-2-enoyl-CoA. Decanoyl-CoA + FAD <=> trans-Dec-2-enoyl-CoA + FADH2 (R04754, EC 1.3.8.7). Catalysed by acyl-CoA dehydrogenase: KZJ41_19905.
(14) trans-Dec-2-enoyl-CoA <=> (S)-Hydroxydecanoyl-CoA. (S)-Hydroxydecanoyl-CoA <=> trans-Dec-2-enoyl-CoA + H2O (R04744, EC 4.2.1.17). Catalysed by 3-hydroxyacyl-CoA dehydrogenase / enoyl-CoA hydratase / 3-hydroxybutyryl-CoA epimerase: KZJ41_02460.
(15) (S)-Hydroxydecanoyl-CoA <=> 3-Oxodecanoyl-CoA. Reaction R04743.
(16) 3-Oxodecanoyl-CoA <=> Octanoyl-CoA + Acetyl-CoA. Reaction R03778.
(17) Octanoyl-CoA => trans-Oct-2-enoyl-CoA. Octanoyl-CoA + FAD <=> trans-Oct-2-enoyl-CoA + FADH2 (R03777, EC 1.3.8.7). Catalysed by acyl-CoA dehydrogenase: KZJ41_19905.
(18) trans-Oct-2-enoyl-CoA <=> (S)-3-Hydroxyoctanoyl-CoA. (S)-3-Hydroxyoctanoyl-CoA <=> trans-Oct-2-enoyl-CoA + H2O (R04746, EC 4.2.1.17). Catalysed by 3-hydroxyacyl-CoA dehydrogenase / enoyl-CoA hydratase / 3-hydroxybutyryl-CoA epimerase: KZJ41_02460.
(19) (S)-3-Hydroxyoctanoyl-CoA <=> 3-Oxooctanoyl-CoA. (S)-3-Hydroxyoctanoyl-CoA + NAD+ <=> 3-Oxooctanoyl-CoA + NADH + H+ (R04745, EC 1.1.1.35). Catalysed by 3-hydroxyacyl-CoA dehydrogenase / enoyl-CoA hydratase / 3-hydroxybutyryl-CoA epimerase: KZJ41_02460.
(20) 3-Oxooctanoyl-CoA <=> Hexanoyl-CoA + Acetyl-CoA. Reaction R04747.
(21) Hexanoyl-CoA => trans-Hex-2-enoyl-CoA. Hexanoyl-CoA + FAD <=> trans-Hex-2-enoyl-CoA + FADH2 (R04751, EC 1.3.8.7). Catalysed by acyl-CoA dehydrogenase: KZJ41_19905.
(22) trans-Hex-2-enoyl-CoA <=> (S)-Hydroxyhexanoyl-CoA. (S)-Hydroxyhexanoyl-CoA <=> trans-Hex-2-enoyl-CoA + H2O (R04749, EC 4.2.1.17). Catalysed by 3-hydroxyacyl-CoA dehydrogenase / enoyl-CoA hydratase / 3-hydroxybutyryl-CoA epimerase: KZJ41_02460.
(23) (S)-Hydroxyhexanoyl-CoA <=> 3-Oxohexanoyl-CoA. (S)-Hydroxyhexanoyl-CoA + NAD+ <=> 3-Oxohexanoyl-CoA + NADH + H+ (R04748, EC 1.1.1.35). Catalysed by 3-hydroxyacyl-CoA dehydrogenase / enoyl-CoA hydratase / 3-hydroxybutyryl-CoA epimerase: KZJ41_02460.
(24) 3-Oxohexanoyl-CoA <=> Butanoyl-CoA + Acetyl-CoA. Acetyl-CoA + Butanoyl-CoA <=> CoA + 3-Oxohexanoyl-CoA (R01177, EC 2.3.1.9). Catalysed by acetyl-CoA C-acetyltransferase: KZJ41_02455.
(25) Butanoyl-CoA <=> Crotonoyl-CoA. Butanoyl-CoA + FAD <=> FADH2 + Crotonoyl-CoA (R01175, EC 1.3.8.7). Catalysed by acyl-CoA dehydrogenase: KZJ41_19905.
(26) Crotonoyl-CoA <=> (S)-3-Hydroxybutanoyl-CoA. (S)-3-Hydroxybutanoyl-CoA <=> Crotonoyl-CoA + H2O (R03026, EC 4.2.1.17). Catalysed by 3-hydroxyacyl-CoA dehydrogenase / enoyl-CoA hydratase / 3-hydroxybutyryl-CoA epimerase: KZJ41_02460.
(27) (S)-3-Hydroxybutanoyl-CoA <=> Acetoacetyl-CoA. (S)-3-Hydroxybutanoyl-CoA + NAD+ <=> Acetoacetyl-CoA + NADH + H+ (R01975, EC 1.1.1.35). Catalysed by 3-hydroxyacyl-CoA dehydrogenase / enoyl-CoA hydratase / 3-hydroxybutyryl-CoA epimerase: KZJ41_02460.
(28) Acetoacetyl-CoA <=> Acetyl-CoA. 2 Acetyl-CoA <=> CoA + Acetoacetyl-CoA (R00238, EC 2.3.1.9). Catalysed by acetyl-CoA C-acetyltransferase: KZJ41_02455.

Further reactions:
- Acetyl-CoA => Malonyl-CoA. ATP + Acetyl-CoA + HCO3- <=> ADP + Orthophosphate + Malonyl-CoA (R00742, EC 6.4.1.2). Catalysed by acetyl-CoA/propionyl-CoA/long-chain acyl-CoA carboxylase, biotin carboxylase, biotin carboxyl carrier protein: KZJ41_18475.
- Hexadecanoic acid => Palmitoyl-CoA. ATP + Hexadecanoic acid + CoA <=> AMP + Palmitoyl-CoA + Diphosphate (R01280, EC 6.2.1.3). Catalysed by long-chain-fatty-acid---CoA ligase: KZJ41_12725, KZJ41_16900, KZJ41_17835, KZJ41_25350.
- Links Octadecanoyl-[acyl-carrier protein] and Oleoyl-[acyl-carrier protein]. Octadecanoyl-[acyl-carrier protein] + 2 Reduced ferredoxin + Oxygen + 2 H+ <=> Oleoyl-[acyl-carrier protein] + 2 Oxidized ferredoxin + 2 H2O (R03370, EC 1.14.19.2). Catalysed by acyl-[acyl-carrier protein] desaturase: KZJ41_07210.
- Links Stearoyl-CoA and Oleoyl-CoA. Stearoyl-CoA + NADPH + H+ + Oxygen <=> Oleoyl-CoA + NADP+ + 2 H2O (R12048, EC 1.14.19.-). Catalysed by NADPH-dependent stearoyl-CoA 9-desaturase: KZJ41_22305, KZJ41_27870.

The pathway described above: Fatty acid metabolism - Rhodococcus sp. 11-3
KEGG pathway rhou01212
Class: Pathway map

Modules complete in this genome:
- beta-Oxidation, acyl-CoA synthesis (M00086)
- beta-Oxidation (M00087)
